One subsystem of AGORA2 Salmonella enterica subsp enterica serovar Enteritidis str LA5, a genome-scale metabolic model of Salmonella enterica subsp enterica serovar Enteritidis str LA5, version 2.01: 14 reactions and 21 genes.

1. 4-amino-5-hydroxymethyl-2-methylpyrimidine synthetase
   5-amino-1-(5-phospho-D-ribosyl)imidazole + H2O => 4-Amino-5-hydroxymethyl-2-methylpyrimidine + glycolaldehyde + 0.5 O2 + phosphate  (cytosol)
   Genes: SELA5_RS10590
   MetaNetX MNXR80464

2. hydroxymethylpyrimidine kinase (ATP), EC 2.7.1.49
   4-Amino-5-hydroxymethyl-2-methylpyrimidine + ATP => 4-Amino-2-methyl-5-phosphomethylpyrimidine + ADP + H+  (cytosol)
   Genes: SELA5_RS07925
   MetaNetX MNXR2985

3. phosphomethylpyrimidine kinase, EC 2.7.4.7
   4-Amino-2-methyl-5-phosphomethylpyrimidine + ATP => 2-Methyl-4-amino-5-hydroxymethylpyrimidine diphosphate + ADP  (cytosol)
   Genes: 1147754.3.1583_18.peg
   MetaNetX MNXR69768

4. thiamine-phosphate diphosphorylase, EC 2.5.1.3
   2-Methyl-4-amino-5-hydroxymethylpyrimidine diphosphate + 4-Methyl-5-(2-phosphoethyl)-thiazole + H+ => Diphosphate + Thiamin monophosphate  (cytosol)
   Genes: SELA5_RS10595
   MetaNetX MNXR55960

5. thiamine-phosphate kinase, EC 2.7.4.16
   ATP + Thiamin monophosphate => ADP + Thiamine diphosphate  (cytosol)
   Genes: WP_000742083.1 or SELA5_RS15995

6. Thiamine-phosphate diphosphorylase
   2-Methyl-4-amino-5-hydroxymethylpyrimidine diphosphate + 4-Methyl-5-[2-(phosphonooxy)ethyl]-1,3-thiazole-2-carboxylate + 2 H+ <=> CO2 + Diphosphate + Thiamin monophosphate  (cytosol)
   Genes: 1147754.3.2125_5.peg

7. 4-amino-2-methyl-5-phosphomethylpyrimidine synthetase
   5-amino-1-(5-phospho-D-ribosyl)imidazole + H2O + NAD+ => 4-Amino-2-methyl-5-phosphomethylpyrimidine + 2 Formate + 3 H+ + NADH  (cytosol)
   MetaNetX MNXR68362

8. 4-amino-2-methyl-5-phosphomethylpyrimidine synthetase
   5-amino-1-(5-phospho-D-ribosyl)imidazole + S-Adenosyl-L-methionine => 4-Amino-2-methyl-5-phosphomethylpyrimidine + carbon monoxide + 5-Deoxyadenosine + Formate + 2 H+ + L-methionine  (cytosol)
   Genes: 1147754.3.2124_16.peg

9. tRNA uracil 4-sulfurtransferase
   Adenylyl-[ThiS protein] + S-sulfanylcysteine-[IscS protein] + NADPH <=> AMP + HS-[IscS protein] + NADP+ + Thiocarboxy-[ThiS protein]  (cytosol)
   Genes: 1147754.3.3203_21.peg

10. Thiazole synthase
   1-deoxy-D-xylulose 5-phosphate + Iminoglycine + Thiocarboxy-[ThiS protein] <=> 2-[(2R,5Z)-2-Carboxy-4-methylthiazol-5(2H)-ylidene]ethyl phosphate + 2 H2O + H+ + [ThiS protein]  (cytosol)
   Genes: 1147754.3.2128.peg

11. thiazole phosphate synthesis
   ATP + L-cysteine + 1-deoxy-D-xylulose 5-phosphate + L-tyrosine => 4-Hydroxy-benzyl alcohol + 4-Methyl-5-(2-phosphoethyl)-thiazole + L-alanine + AMP + CO2 + H2O + H+ + Diphosphate  (cytosol)
   Genes: unknown gene and WP_000143859.1 and unknown gene and SELA5_RS10600 and (SELA5_RS10605 or WP_001166833.1) and SELA5_RS10610
   MetaNetX MNXR69971

12. thiamine kinase, EC 2.7.1.89
   ATP + Thiamin => ADP + H+ + Thiamin monophosphate  (cytosol)
   Genes: WP_001257327.1 or SELA5_RS03820

13. thiaminase, EC 3.5.99.2
   H2O + Thiamin => 4-Amino-5-hydroxymethyl-2-methylpyrimidine + 4-Methyl-5-(2-hydroxyethyl)-thiazole + H+  (cytosol)
   Genes: SELA5_RS02550 or WP_001237059.1
   MetaNetX MNXR5106

14. hydroxyethylthiazole kinase, EC 2.7.1.50
   4-Methyl-5-(2-hydroxyethyl)-thiazole + ATP => 4-Methyl-5-(2-phosphoethyl)-thiazole + ADP + H+  (cytosol)
   Genes: WP_001182156.1 or SELA5_RS07920
   MetaNetX MNXR2946

Subsystem: Thiamine metabolism